Biosynthesis of secondary metabolites - Spiribacter salinus (part 1 of 2)
KEGG pathway ssal01110
Organism: Spiribacter salinus (Prokaryotes > Bacteria > other Gammaproteobacteria > Spiribacter)
Projected from a reference pathway through KEGG orthologs, so not all of it need apply to this organism.
Class: Pathway map

[Valine/isoleucine biosynthesis, pyruvate => valine / 2-oxobutanoate => isoleucine (module M00019, complete in this genome)]
(1) Pyruvate <=> (S)-2-Acetolactate. (S)-2-Acetolactate + CO2 <=> 2 Pyruvate (R00226, EC 2.2.1.6). Catalysed by acetolactate synthase I/II/III large subunit: SPISAL_06330; acetolactate synthase I/III small subunit: SPISAL_02585.
(2) (S)-2-Acetolactate <=> 3-Hydroxy-3-methyl-2-oxobutanoic acid (R05071, EC 1.1.1.86). Catalysed by ketol-acid reductoisomerase: SPISAL_02590.
(3) 3-Hydroxy-3-methyl-2-oxobutanoic acid <=> (R)-2,3-Dihydroxy-3-methylbutanoate. (R)-2,3-Dihydroxy-3-methylbutanoate + NADP+ <=> 3-Hydroxy-3-methyl-2-oxobutanoic acid + NADPH + H+ (R04440, EC 1.1.1.86). Catalysed by ketol-acid reductoisomerase: SPISAL_02590.
* Alternative to steps 2-3: (S)-2-Acetolactate => (R)-2,3-Dihydroxy-3-methylbutanoate. (R)-2,3-Dihydroxy-3-methylbutanoate + NADP+ <=> (S)-2-Acetolactate + NADPH + H+ (R04439, EC 1.1.1.86). Catalysed by ketol-acid reductoisomerase: SPISAL_02590.
(4) (R)-2,3-Dihydroxy-3-methylbutanoate <=> 3-Methyl-2-oxobutanoic acid. (R)-2,3-Dihydroxy-3-methylbutanoate <=> 3-Methyl-2-oxobutanoic acid + H2O (R04441, EC 4.2.1.9). Catalysed by dihydroxy-acid dehydratase: SPISAL_01570.
(5) 3-Methyl-2-oxobutanoic acid <=> L-Valine. L-Valine + 2-Oxoglutarate <=> 3-Methyl-2-oxobutanoic acid + L-Glutamate (R01214, EC 2.6.1.42). Catalysed by branched-chain amino acid aminotransferase: SPISAL_00645.
(6) New starting compound: 2-Oxobutanoate <=> (S)-2-Aceto-2-hydroxybutanoate. Pyruvate + 2-Oxobutanoate <=> (S)-2-Aceto-2-hydroxybutanoate + CO2 (R08648, EC 2.2.1.6). Catalysed by acetolactate synthase I/II/III large subunit: SPISAL_06330; acetolactate synthase I/III small subunit: SPISAL_02585.
(7) (S)-2-Aceto-2-hydroxybutanoate <=> (R)-3-Hydroxy-3-methyl-2-oxopentanoate (R05069, EC 1.1.1.86). Catalysed by ketol-acid reductoisomerase: SPISAL_02590.
(8) (R)-3-Hydroxy-3-methyl-2-oxopentanoate <=> (R)-2,3-Dihydroxy-3-methylpentanoate. (R)-2,3-Dihydroxy-3-methylpentanoate + NADP+ <=> (R)-3-Hydroxy-3-methyl-2-oxopentanoate + NADPH + H+ (R05068, EC 1.1.1.86). Catalysed by ketol-acid reductoisomerase: SPISAL_02590.
(9) (R)-2,3-Dihydroxy-3-methylpentanoate <=> (S)-3-Methyl-2-oxopentanoic acid. (R)-2,3-Dihydroxy-3-methylpentanoate <=> (S)-3-Methyl-2-oxopentanoic acid + H2O (R05070, EC 4.2.1.9). Catalysed by dihydroxy-acid dehydratase: SPISAL_01570.
(10) (S)-3-Methyl-2-oxopentanoic acid <=> L-Isoleucine. L-Isoleucine + 2-Oxoglutarate <=> (S)-3-Methyl-2-oxopentanoic acid + L-Glutamate (R02199, EC 2.6.1.42). Catalysed by branched-chain amino acid aminotransferase: SPISAL_00645.

[Heme biosynthesis, plants and bacteria, glutamate => heme (module M00121, complete in this genome)]
(1) L-Glutamate <=> L-Glutamyl-tRNA(Glu). tRNA(Glu) + L-Glutamate + ATP <=> L-Glutamyl-tRNA(Glu) + Diphosphate + AMP (R05578, EC 6.1.1.17). Catalysed by glutamyl-tRNA synthetase: gltX (SPISAL_05695), gltX (SPISAL_06385).
(2) L-Glutamyl-tRNA(Glu) <=> (S)-4-Amino-5-oxopentanoate. L-Glutamyl-tRNA(Glu) + NADPH + H+ <=> (S)-4-Amino-5-oxopentanoate + tRNA(Glu) + NADP+ (R04109, EC 1.2.1.70). Catalysed by glutamyl-tRNA reductase: hemA (SPISAL_07070).
(3) (S)-4-Amino-5-oxopentanoate <=> 5-Aminolevulinate. 5-Aminolevulinate <=> (S)-4-Amino-5-oxopentanoate (R02272, EC 5.4.3.8). Catalysed by glutamate-1-semialdehyde 2,1-aminomutase: SPISAL_07805.
(4) 5-Aminolevulinate <=> Porphobilinogen. 2 5-Aminolevulinate <=> Porphobilinogen + 2 H2O (R00036, EC 4.2.1.24). Catalysed by porphobilinogen synthase: SPISAL_01340.
(5) Porphobilinogen <=> Hydroxymethylbilane. 4 Porphobilinogen + H2O <=> Hydroxymethylbilane + 4 Ammonia (R00084, EC 2.5.1.61). Catalysed by hydroxymethylbilane synthase: SPISAL_00160.
(6) Hydroxymethylbilane <=> Uroporphyrinogen III. Hydroxymethylbilane <=> Uroporphyrinogen III + H2O (R03165, EC 4.2.1.75). Catalysed by uroporphyrinogen-III synthase: SPISAL_00165.
(7) Uroporphyrinogen III <=> Coproporphyrinogen III. Uroporphyrinogen III <=> Coproporphyrinogen III + 4 CO2 (R03197, EC 4.1.1.37). Catalysed by uroporphyrinogen decarboxylase: SPISAL_01350.
(8) Coproporphyrinogen III <=> Protoporphyrinogen IX. Coproporphyrinogen III + Oxygen <=> Protoporphyrinogen IX + 2 CO2 + 2 H2O (R03220, EC 1.3.3.3). Catalysed by coproporphyrinogen III oxidase: SPISAL_00220. Alternatively: Coproporphyrinogen III + 2 S-Adenosyl-L-methionine <=> Protoporphyrinogen IX + 2 CO2 + 2 L-Methionine + 2 5'-Deoxyadenosine (R06895, EC 1.3.98.3). Catalysed by oxygen-independent coproporphyrinogen III oxidase: SPISAL_07730.
(9) Protoporphyrinogen IX => Protoporphyrin. Protoporphyrinogen IX + 3 Acceptor <=> Protoporphyrin + 3 Reduced acceptor (R12605, EC 1.3.99.-). Catalysed by protoporphyrinogen IX oxidase: SPISAL_07700.
(10) Protoporphyrin <=> Heme. Protoporphyrin + Fe2+ <=> Heme + 2 H+ (R00310, EC 4.98.1.1). Catalysed by protoporphyrin/coproporphyrin ferrochelatase: SPISAL_00780.

[Riboflavin biosynthesis, plants and bacteria, GTP => riboflavin/FMN/FAD (module M00125, complete in this genome)]
(1) GTP <=> 2,5-Diamino-6-(5-phospho-D-ribosylamino)pyrimidin-4(3H)-one. GTP + 4 H2O <=> Formate + 2,5-Diamino-6-(5-phospho-D-ribosylamino)pyrimidin-4(3H)-one + 2 Orthophosphate (R00425, EC 3.5.4.25). Catalysed by GTP cyclohydrolase II: SPISAL_06035, SPISAL_07980; 3,4-dihydroxy 2-butanone 4-phosphate synthase / GTP cyclohydrolase II: SPISAL_02370.
(2) 2,5-Diamino-6-(5-phospho-D-ribosylamino)pyrimidin-4(3H)-one <=> 5-Amino-6-(5'-phosphoribosylamino)uracil. 2,5-Diamino-6-(5-phospho-D-ribosylamino)pyrimidin-4(3H)-one + H2O <=> 5-Amino-6-(5'-phosphoribosylamino)uracil + Ammonia (R03459, EC 3.5.4.26). Catalysed by diaminohydroxyphosphoribosylaminopyrimidine deaminase / 5-amino-6-(5-phosphoribosylamino)uracil reductase: SPISAL_02360, SPISAL_06030.
(3) 5-Amino-6-(5'-phosphoribosylamino)uracil <=> 5-Amino-6-(5'-phospho-D-ribitylamino)uracil. 5-Amino-6-(5'-phospho-D-ribitylamino)uracil + NADP+ <=> 5-Amino-6-(5'-phosphoribosylamino)uracil + NADPH + H+ (R03458, EC 1.1.1.193). Catalysed by diaminohydroxyphosphoribosylaminopyrimidine deaminase / 5-amino-6-(5-phosphoribosylamino)uracil reductase: SPISAL_02360, SPISAL_06030.
(4) 5-Amino-6-(5'-phospho-D-ribitylamino)uracil <=> 5-Amino-6-(1-D-ribitylamino)uracil. 5-Amino-6-(5'-phospho-D-ribitylamino)uracil + H2O <=> 5-Amino-6-(1-D-ribitylamino)uracil + Orthophosphate (R07280, EC 3.1.3.104). Catalysed by FMN hydrolase / 5-amino-6-(5-phospho-D-ribitylamino)uracil phosphatase: SPISAL_06280.
(5) New starting compound: D-Ribulose 5-phosphate <=> L-3,4-Dihydroxybutan-2-one 4-phosphate. D-Ribulose 5-phosphate <=> L-3,4-Dihydroxybutan-2-one 4-phosphate + Formate (R07281, EC 4.1.99.12). Catalysed by 3,4-dihydroxy 2-butanone 4-phosphate synthase / GTP cyclohydrolase II: SPISAL_02370.
(6) 5-Amino-6-(1-D-ribitylamino)uracil + L-3,4-Dihydroxybutan-2-one 4-phosphate <=> 6,7-Dimethyl-8-(D-ribityl)lumazine. 5-Amino-6-(1-D-ribitylamino)uracil + L-3,4-Dihydroxybutan-2-one 4-phosphate <=> 6,7-Dimethyl-8-(D-ribityl)lumazine + 2 H2O + Orthophosphate (R04457, EC 2.5.1.78). Catalysed by 6,7-dimethyl-8-ribityllumazine synthase: ribH (SPISAL_02375).
(7) 6,7-Dimethyl-8-(D-ribityl)lumazine <=> Riboflavin. 2 6,7-Dimethyl-8-(D-ribityl)lumazine <=> Riboflavin + 5-Amino-6-(1-D-ribitylamino)uracil (R00066, EC 2.5.1.9). Catalysed by riboflavin synthase: SPISAL_02365.
(8) Riboflavin <=> FMN. ATP + Riboflavin <=> ADP + FMN (R00549, EC 2.7.1.26). Catalysed by riboflavin kinase / FMN adenylyltransferase: SPISAL_06710.
(9) FMN <=> FAD. ATP + FMN <=> Diphosphate + FAD (R00161, EC 2.7.7.2). Catalysed by riboflavin kinase / FMN adenylyltransferase: SPISAL_06710.

[Histidine biosynthesis, PRPP => histidine (module M00026, complete in this genome)]
(1) 5-Phospho-alpha-D-ribose 1-diphosphate <=> 1-(5-Phospho-D-ribosyl)-ATP. 1-(5-Phospho-D-ribosyl)-ATP + Diphosphate <=> ATP + 5-Phospho-alpha-D-ribose 1-diphosphate (R01071, EC 2.4.2.17). Catalysed by ATP phosphoribosyltransferase: hisG (SPISAL_06935); ATP phosphoribosyltransferase regulatory subunit: SPISAL_02745.
(2) 1-(5-Phospho-D-ribosyl)-ATP <=> Phosphoribosyl-AMP. 1-(5-Phospho-D-ribosyl)-ATP + H2O <=> Phosphoribosyl-AMP + Diphosphate (R04035, EC 3.6.1.31). Catalysed by phosphoribosyl-ATP pyrophosphohydrolase: hisE (SPISAL_00355).
(3) Phosphoribosyl-AMP <=> 5-(5-Phospho-D-ribosylaminoformimino)-1-(5-phosphoribosyl)-imidazole-4-carboxamide. Phosphoribosyl-AMP + H2O <=> 5-(5-Phospho-D-ribosylaminoformimino)-1-(5-phosphoribosyl)-imidazole-4-carboxamide (R04037, EC 3.5.4.19). Catalysed by phosphoribosyl-AMP cyclohydrolase: SPISAL_00350.
(4) 5-(5-Phospho-D-ribosylaminoformimino)-1-(5-phosphoribosyl)-imidazole-4-carboxamide <=> N-(5'-Phospho-D-1'-ribulosylformimino)-5-amino-1-(5''-phospho-D-ribosyl)-4-imidazolecarboxamide (R04640, EC 5.3.1.16). Catalysed by phosphoribosylformimino-5-aminoimidazole carboxamide ribotide isomerase: SPISAL_00340.
(5) N-(5'-Phospho-D-1'-ribulosylformimino)-5-amino-1-(5''-phospho-D-ribosyl)-4-imidazolecarboxamide <=> D-erythro-1-(Imidazol-4-yl)glycerol 3-phosphate. N-(5'-Phospho-D-1'-ribulosylformimino)-5-amino-1-(5''-phospho-D-ribosyl)-4-imidazolecarboxamide + L-Glutamine <=> D-erythro-1-(Imidazol-4-yl)glycerol 3-phosphate + 1-(5'-Phosphoribosyl)-5-amino-4-imidazolecarboxamide + L-Glutamate (R04558, EC 4.3.2.10). Catalysed by imidazole glycerol-phosphate synthase subunit HisF: SPISAL_00345; imidazole glycerol-phosphate synthase subunit HisH: SPISAL_00335.
(6) D-erythro-1-(Imidazol-4-yl)glycerol 3-phosphate <=> 3-(Imidazol-4-yl)-2-oxopropyl phosphate. D-erythro-1-(Imidazol-4-yl)glycerol 3-phosphate <=> 3-(Imidazol-4-yl)-2-oxopropyl phosphate + H2O (R03457, EC 4.2.1.19). Catalysed by imidazoleglycerol-phosphate dehydratase: hisB (SPISAL_00330).
(7) 3-(Imidazol-4-yl)-2-oxopropyl phosphate <=> L-Histidinol phosphate. L-Histidinol phosphate + 2-Oxoglutarate <=> 3-(Imidazol-4-yl)-2-oxopropyl phosphate + L-Glutamate (R03243, EC 2.6.1.9). Catalysed by histidinol-phosphate aminotransferase: SPISAL_05765.
(8) L-Histidinol phosphate <=> L-Histidinol. Reaction R03013. No gene is listed for this step.
(9) L-Histidinol <=> L-Histidinal. L-Histidinol + NAD+ <=> L-Histidinal + NADH + H+ (R03012, EC 1.1.1.23). Catalysed by histidinol dehydrogenase: SPISAL_06930.
(10) L-Histidinal <=> L-Histidine. L-Histidinal + H2O + NAD+ <=> L-Histidine + NADH + H+ (R01163, EC 1.1.1.23). Catalysed by histidinol dehydrogenase: SPISAL_06930.

[Shikimate pathway, phosphoenolpyruvate + erythrose-4P => chorismate (module M00022, complete in this genome)]
(1) Phosphoenolpyruvate + D-Erythrose 4-phosphate <=> 2-Dehydro-3-deoxy-D-arabino-heptonate 7-phosphate. Phosphoenolpyruvate + D-Erythrose 4-phosphate + H2O <=> 2-Dehydro-3-deoxy-D-arabino-heptonate 7-phosphate + Orthophosphate (R01826, EC 2.5.1.54). Catalysed by 3-deoxy-7-phosphoheptulonate synthase: SPISAL_07085.
(2) 2-Dehydro-3-deoxy-D-arabino-heptonate 7-phosphate <=> 3-Dehydroquinate. 2-Dehydro-3-deoxy-D-arabino-heptonate 7-phosphate <=> 3-Dehydroquinate + Orthophosphate (R03083, EC 4.2.3.4). Catalysed by 3-dehydroquinate synthase: SPISAL_01370.
(3) 3-Dehydroquinate <=> 3-Dehydroshikimate. 3-Dehydroquinate <=> 3-Dehydroshikimate + H2O (R03084, EC 4.2.1.10). Catalysed by 3-dehydroquinate dehydratase II: SPISAL_00610.
(4) 3-Dehydroshikimate <=> Shikimate. Shikimate + NADP+ <=> 3-Dehydroshikimate + NADPH + H+ (R02413, EC 1.1.1.25). Catalysed by shikimate dehydrogenase: SPISAL_01335.
(5) Shikimate <=> Shikimate 3-phosphate. ATP + Shikimate <=> ADP + Shikimate 3-phosphate (R02412, EC 2.7.1.71). Catalysed by shikimate kinase: SPISAL_01375, aroK (SPISAL_02505).
(6) Shikimate 3-phosphate <=> 5-O-(1-Carboxyvinyl)-3-phosphoshikimate. Phosphoenolpyruvate + Shikimate 3-phosphate <=> Orthophosphate + 5-O-(1-Carboxyvinyl)-3-phosphoshikimate (R03460, EC 2.5.1.19). Catalysed by 3-phosphoshikimate 1-carboxyvinyltransferase: SPISAL_03375.
(7) 5-O-(1-Carboxyvinyl)-3-phosphoshikimate <=> Chorismate. 5-O-(1-Carboxyvinyl)-3-phosphoshikimate <=> Chorismate + Orthophosphate (R01714, EC 4.2.3.5). Catalysed by chorismate synthase: SPISAL_06495.

[Tryptophan biosynthesis, chorismate => tryptophan (module M00023, complete in this genome)]
(1) Chorismate <=> Anthranilate. Chorismate + Ammonia <=> Anthranilate + Pyruvate + H2O (R00985, EC 4.1.3.27). Catalysed by anthranilate synthase component I: SPISAL_01745; anthranilate synthase component II: Anthranilate synthase (SPISAL_01750). Alternatively: Chorismate + L-Glutamine <=> Anthranilate + Pyruvate + L-Glutamate (R00986, EC 4.1.3.27). Catalysed by anthranilate synthase component I: SPISAL_01745; anthranilate synthase component II: Anthranilate synthase.
(2) Anthranilate <=> N-(5-Phospho-D-ribosyl)anthranilate. N-(5-Phospho-D-ribosyl)anthranilate + Diphosphate <=> Anthranilate + 5-Phospho-alpha-D-ribose 1-diphosphate (R01073, EC 2.4.2.18). Catalysed by anthranilate phosphoribosyltransferase: SPISAL_01755.
(3) N-(5-Phospho-D-ribosyl)anthranilate <=> 1-(2-Carboxyphenylamino)-1-deoxy-D-ribulose 5-phosphate (R03509, EC 5.3.1.24). Catalysed by phosphoribosylanthranilate isomerase: SPISAL_06460.
(4) 1-(2-Carboxyphenylamino)-1-deoxy-D-ribulose 5-phosphate <=> Indoleglycerol phosphate. 1-(2-Carboxyphenylamino)-1-deoxy-D-ribulose 5-phosphate <=> Indoleglycerol phosphate + CO2 + H2O (R03508, EC 4.1.1.48). Catalysed by indole-3-glycerol phosphate synthase: SPISAL_01760.
(5) Indoleglycerol phosphate <=> L-Tryptophan. L-Serine + Indoleglycerol phosphate <=> L-Tryptophan + D-Glyceraldehyde 3-phosphate + H2O (R02722, EC 4.2.1.20). Catalysed by tryptophan synthase alpha chain: SPISAL_06450; tryptophan synthase beta chain: SPISAL_06455; tryptophan synthase beta chain: SPISAL_05685.

[Glyoxylate cycle (module M00012, complete in this genome)]
(1) Acetyl-CoA + Oxaloacetate <=> Citrate. Citrate + CoA <=> Acetyl-CoA + H2O + Oxaloacetate (R00351, EC 2.3.3.1, 2.3.3.5). Catalysed by citrate synthase: SPISAL_01410; 2-methylcitrate synthase: SPISAL_00390.
(2) Citrate <=> cis-Aconitate. Citrate <=> cis-Aconitate + H2O (R01325, EC 4.2.1.3). Catalysed by aconitate hydratase: SPISAL_05850.
(3) cis-Aconitate <=> Isocitrate. Isocitrate <=> cis-Aconitate + H2O (R01900, EC 4.2.1.3). Catalysed by aconitate hydratase: SPISAL_05850.
(4) Isocitrate <=> Glyoxylate. Isocitrate <=> Succinate + Glyoxylate (R00479, EC 4.1.3.1). Catalysed by isocitrate/methylisocitrate lyase: SPISAL_00460.
(5) Acetyl-CoA + Glyoxylate <=> (S)-Malate. (S)-Malate + CoA <=> Acetyl-CoA + H2O + Glyoxylate (R00472, EC 2.3.3.9). Catalysed by malate synthase: SPISAL_05875.
(6) (S)-Malate <=> Oxaloacetate. (S)-Malate + NAD+ <=> Oxaloacetate + NADH + H+ (R00342, EC 1.1.1.37). Catalysed by malate dehydrogenase: SPISAL_07340.

[Threonine biosynthesis, aspartate => homoserine => threonine (module M00018, complete in this genome)]
(1) L-Aspartate <=> 4-Phospho-L-aspartate. ATP + L-Aspartate <=> ADP + 4-Phospho-L-aspartate (R00480, EC 2.7.2.4). Catalysed by aspartate kinase: SPISAL_03780.
(2) 4-Phospho-L-aspartate <=> L-Aspartate 4-semialdehyde. L-Aspartate 4-semialdehyde + Orthophosphate + NADP+ <=> 4-Phospho-L-aspartate + NADPH + H+ (R02291, EC 1.2.1.11). Catalysed by aspartate-semialdehyde dehydrogenase: SPISAL_06470.
(3) L-Aspartate 4-semialdehyde <=> L-Homoserine. L-Homoserine + NAD+ <=> L-Aspartate 4-semialdehyde + NADH + H+ (R01773, EC 1.1.1.3). Catalysed by homoserine dehydrogenase: SPISAL_04340. Alternatively: L-Homoserine + NADP+ <=> L-Aspartate 4-semialdehyde + NADPH + H+ (R01775, EC 1.1.1.3). Catalysed by homoserine dehydrogenase: SPISAL_04340.
(4) L-Homoserine <=> O-Phospho-L-homoserine. ATP + L-Homoserine <=> ADP + O-Phospho-L-homoserine (R01771, EC 2.7.1.39). Catalysed by phosphoserine / homoserine phosphotransferase: thrH (SPISAL_05585).
(5) O-Phospho-L-homoserine <=> L-Threonine. O-Phospho-L-homoserine + H2O <=> L-Threonine + Orthophosphate (R01466, EC 4.2.3.1). Catalysed by threonine synthase: SPISAL_04335.

[Lycopene biosynthesis, geranylgeranyl-PP => lycopene (module M00097, complete in this genome)]
(1) Geranylgeranyl diphosphate <=> Prephytoene diphosphate. 2 Geranylgeranyl diphosphate <=> Diphosphate + Prephytoene diphosphate (R02065, EC 2.5.1.32). Catalysed by 15-cis-phytoene synthase: SPISAL_03325, SPISAL_04955.
(2) Prephytoene diphosphate <=> 15-cis-Phytoene. Prephytoene diphosphate <=> Diphosphate + 15-cis-Phytoene (R04218, EC 2.5.1.32). Catalysed by 15-cis-phytoene synthase: SPISAL_03325, SPISAL_04955.
(3) 15-cis-Phytoene <=> 15,9'-dicis-Phytofluene. Reaction R09653. No gene is listed for this step.
(4) 15,9'-dicis-Phytofluene <=> 9,15,9'-tricis-zeta-Carotene. Reaction R09654. No gene is listed for this step.
(5) 9,15,9'-tricis-zeta-Carotene <=> 9,9'-dicis-zeta-Carotene. Reaction R09655. No gene is listed for this step.
(6) 9,9'-dicis-zeta-Carotene <=> 7,9,9'-tricis-Neurosporene. Reaction R09656. No gene is listed for this step.
(7) 7,9,9'-tricis-Neurosporene <=> 7,9,7',9'-tetracis-Lycopene. Reaction R09658. No gene is listed for this step.
(8) 7,9,7',9'-tetracis-Lycopene <=> Lycopene. Reaction R07512. No gene is listed for this step.
(9) From the product of step 2: 15-cis-Phytoene <=> all-trans-Phytofluene. 15-cis-Phytoene + Acceptor <=> all-trans-Phytofluene + Reduced acceptor (R09692, EC 1.3.99.28, 1.3.99.29, 1.3.99.31). Catalysed by phytoene desaturase: SPISAL_04950.
(10) all-trans-Phytofluene <=> all-trans-zeta-Carotene. all-trans-Phytofluene + Acceptor <=> all-trans-zeta-Carotene + Reduced acceptor (R04787, EC 1.3.99.28, 1.3.99.29, 1.3.99.31). Catalysed by phytoene desaturase: SPISAL_04950.
(11) all-trans-zeta-Carotene <=> all-trans-Neurosporene. all-trans-zeta-Carotene + Reduced acceptor + Oxygen <=> all-trans-Neurosporene + 2 H2O + Acceptor (R04798, EC 1.3.99.26, 1.3.99.28, 1.3.99.31). Catalysed by phytoene desaturase: SPISAL_04950.
(12) all-trans-Neurosporene <=> Lycopene. all-trans-Neurosporene + Reduced acceptor + Oxygen <=> Lycopene + Acceptor + 2 H2O (R04800, EC 1.3.99.26, 1.3.99.31). Catalysed by phytoene desaturase: SPISAL_04950.

[Leucine biosynthesis, 2-oxoisovalerate => 2-oxoisocaproate (module M00432, complete in this genome)]
(1) 3-Methyl-2-oxobutanoic acid + Acetyl-CoA <=> alpha-Isopropylmalate. alpha-Isopropylmalate + CoA <=> Acetyl-CoA + 3-Methyl-2-oxobutanoic acid + H2O (R01213, EC 2.3.3.13). Catalysed by 2-isopropylmalate synthase: SPISAL_02600, SPISAL_05945.
(2) alpha-Isopropylmalate <=> (2R,3S)-3-Isopropylmalate. alpha-Isopropylmalate <=> 2-Isopropylmaleate + H2O (R03968, EC 4.2.1.33). Catalysed by 3-isopropylmalate/(R)-2-methylmalate dehydratase large subunit: SPISAL_06485; 3-isopropylmalate/(R)-2-methylmalate dehydratase small subunit: leuD (SPISAL_06480). Then: (2R,3S)-3-Isopropylmalate <=> 2-Isopropylmaleate + H2O (R04001, EC 4.2.1.33). Catalysed by 3-isopropylmalate/(R)-2-methylmalate dehydratase large subunit: SPISAL_06485; 3-isopropylmalate/(R)-2-methylmalate dehydratase small subunit: leuD.
(3) (2R,3S)-3-Isopropylmalate => 4-Methyl-2-oxopentanoate. (2R,3S)-3-Isopropylmalate + NAD+ <=> (2S)-2-Isopropyl-3-oxosuccinate + NADH + H+ (R04426, EC 1.1.1.85). Catalysed by 3-isopropylmalate dehydrogenase: SPISAL_06475. Then: 4-Methyl-2-oxopentanoate + CO2 <=> (2S)-2-Isopropyl-3-oxosuccinate (R01652). Non-enzymatic.

[Cysteine biosynthesis, serine => cysteine (module M00021, complete in this genome)]
(1) L-Serine <=> O-Acetyl-L-serine. L-Serine + Acetyl-CoA <=> O-Acetyl-L-serine + CoA (R00586, EC 2.3.1.30). Catalysed by serine O-acetyltransferase: SPISAL_02955.
(2) O-Acetyl-L-serine + Hydrogen sulfide <=> L-Cysteine. O-Acetyl-L-serine + Hydrogen sulfide <=> L-Cysteine + Acetate (R00897, EC 2.5.1.47). Catalysed by cysteine synthase: SPISAL_02840.

[Ubiquinone biosynthesis, prokaryotes, chorismate (+ polyprenyl-PP) => ubiquinol (module M00117, partly present)]
(1) Chorismate <=> 4-Hydroxybenzoate. 4-Hydroxybenzoate + Pyruvate <=> Chorismate (R01302, EC 4.1.3.40). Catalysed by chorismate lyase: SPISAL_01470.
(2) 4-Hydroxybenzoate + all-trans-Polyprenyl diphosphate <=> 4-Hydroxy-3-polyprenylbenzoate. all-trans-Polyprenyl diphosphate + 4-Hydroxybenzoate <=> 4-Hydroxy-3-polyprenylbenzoate + Diphosphate (R05000, EC 2.5.1.39). Catalysed by 4-hydroxybenzoate polyprenyltransferase: ubiA (SPISAL_01475).
(3) 4-Hydroxy-3-polyprenylbenzoate <=> 2-Polyprenylphenol. 2-Polyprenylphenol + CO2 <=> 4-Hydroxy-3-polyprenylbenzoate (R04985, EC 4.1.1.98). Catalysed by 4-hydroxy-3-polyprenylbenzoate decarboxylase: SPISAL_01270; flavin prenyltransferase: SPISAL_07795.
(4) 2-Polyprenylphenol <=> 2-Polyprenyl-6-hydroxyphenol. Reaction R08768. No gene is listed for this step.
(5) 2-Polyprenyl-6-hydroxyphenol <=> 2-Polyprenyl-6-methoxyphenol. 2-Polyprenyl-6-hydroxyphenol + S-Adenosyl-L-methionine <=> 2-Polyprenyl-6-methoxyphenol + S-Adenosyl-L-homocysteine (R08769, EC 2.1.1.222). Catalysed by 2-polyprenyl-6-hydroxyphenyl methylase / 3-demethylubiquinone-9 3-methyltransferase: SPISAL_03335, SPISAL_06120.
(6) 2-Polyprenyl-6-methoxyphenol <=> 2-Methoxy-6-all-trans-polyprenyl-1,4-benzoquinol. 2-Polyprenyl-6-methoxyphenol + Oxygen <=> 2-Methoxy-6-all-trans-polyprenyl-1,4-benzoquinol + H2O (R12658, EC 1.14.13.-). Catalysed by 2-octaprenyl-6-methoxyphenol hydroxylase: SPISAL_08150.
(7) 2-Methoxy-6-all-trans-polyprenyl-1,4-benzoquinol <=> 5-Methoxy-2-methyl-3-(all-trans-polyprenyl)benzene-1,4-diol. S-Adenosyl-L-methionine + 2-Methoxy-6-all-trans-polyprenyl-1,4-benzoquinol <=> S-Adenosyl-L-homocysteine + 5-Methoxy-2-methyl-3-(all-trans-polyprenyl)benzene-1,4-diol (R09737, EC 2.1.1.201). Catalysed by demethylmenaquinone methyltransferase / 2-methoxy-6-polyprenyl-1,4-benzoquinol methylase: SPISAL_00100.
(8) 5-Methoxy-2-methyl-3-(all-trans-polyprenyl)benzene-1,4-diol <=> 3-Demethylubiquinol. 5-Methoxy-2-methyl-3-(all-trans-polyprenyl)benzene-1,4-diol + Reduced acceptor + Oxygen <=> 3-Demethylubiquinol + Acceptor + H2O (R12067, EC 1.14.99.60). Catalysed by 3-demethoxyubiquinol 3-hydroxylase: SPISAL_05660.
(9) 3-Demethylubiquinol <=> Ubiquinol. S-Adenosyl-L-methionine + 3-Demethylubiquinol <=> S-Adenosyl-L-homocysteine + Ubiquinol (R12657, EC 2.1.1.64). Catalysed by 2-polyprenyl-6-hydroxyphenyl methylase / 3-demethylubiquinone-9 3-methyltransferase: SPISAL_03335, SPISAL_06120.

[C5 isoprenoid biosynthesis, non-mevalonate pathway (module M00096, partly present)]
(1) D-Glyceraldehyde 3-phosphate + Pyruvate <=> 1-Deoxy-D-xylulose 5-phosphate. Pyruvate + D-Glyceraldehyde 3-phosphate <=> 1-Deoxy-D-xylulose 5-phosphate + CO2 (R05636, EC 2.2.1.7). Catalysed by 1-deoxy-D-xylulose-5-phosphate synthase: SPISAL_03975.
(2) 1-Deoxy-D-xylulose 5-phosphate <=> 2-C-Methyl-D-erythritol 4-phosphate. 2-C-Methyl-D-erythritol 4-phosphate + NADP+ <=> 1-Deoxy-D-xylulose 5-phosphate + NADPH + H+ (R05688, EC 1.1.1.267). Catalysed by 1-deoxy-D-xylulose-5-phosphate reductoisomerase: SPISAL_04470.
(3) 2-C-Methyl-D-erythritol 4-phosphate <=> 4-(Cytidine 5'-diphospho)-2-C-methyl-D-erythritol. 2-C-Methyl-D-erythritol 4-phosphate + CTP <=> 4-(Cytidine 5'-diphospho)-2-C-methyl-D-erythritol + Diphosphate (R05633, EC 2.7.7.60). Catalysed by 2-C-methyl-D-erythritol 4-phosphate cytidylyltransferase: SPISAL_04390.
(4) 4-(Cytidine 5'-diphospho)-2-C-methyl-D-erythritol <=> 2-Phospho-4-(cytidine 5'-diphospho)-2-C-methyl-D-erythritol. 4-(Cytidine 5'-diphospho)-2-C-methyl-D-erythritol + ATP <=> 2-Phospho-4-(cytidine 5'-diphospho)-2-C-methyl-D-erythritol + ADP (R05634, EC 2.7.1.148). Catalysed by 4-diphosphocytidyl-2-C-methyl-D-erythritol kinase: SPISAL_07055.
(5) 2-Phospho-4-(cytidine 5'-diphospho)-2-C-methyl-D-erythritol <=> 2-C-Methyl-D-erythritol 2,4-cyclodiphosphate. 2-Phospho-4-(cytidine 5'-diphospho)-2-C-methyl-D-erythritol <=> 2-C-Methyl-D-erythritol 2,4-cyclodiphosphate + CMP (R05637, EC 4.6.1.12). Catalysed by 2-C-methyl-D-erythritol 2,4-cyclodiphosphate synthase: SPISAL_04385.
(6) 2-C-Methyl-D-erythritol 2,4-cyclodiphosphate <=> 1-Hydroxy-2-methyl-2-butenyl 4-diphosphate. 2-C-Methyl-D-erythritol 2,4-cyclodiphosphate + 2 Reduced ferredoxin <=> 1-Hydroxy-2-methyl-2-butenyl 4-diphosphate + H2O + 2 Oxidized ferredoxin (R08689, EC 1.17.7.1). Catalysed by (E)-4-hydroxy-3-methylbut-2-enyl-diphosphate synthase: ispG (SPISAL_04230). Alternatively: 1-Hydroxy-2-methyl-2-butenyl 4-diphosphate + H2O + Oxidized flavodoxin <=> 2-C-Methyl-D-erythritol 2,4-cyclodiphosphate + Reduced flavodoxin (R10859, EC 1.17.7.3). Catalysed by (E)-4-hydroxy-3-methylbut-2-enyl-diphosphate synthase: ispG.
(7) 1-Hydroxy-2-methyl-2-butenyl 4-diphosphate <=> Isopentenyl diphosphate. 1-Hydroxy-2-methyl-2-butenyl 4-diphosphate + 2 Reduced ferredoxin + 2 H+ <=> Isopentenyl diphosphate + 2 Oxidized ferredoxin + H2O (R05884, EC 1.17.7.4). Catalysed by 4-hydroxy-3-methylbut-2-en-1-yl diphosphate reductase: SPISAL_06695.
(8) Isopentenyl diphosphate <=> Dimethylallyl diphosphate. Reaction R01123. No gene is listed for this step.

[Lysine biosynthesis, DAP aminotransferase pathway, aspartate => lysine (module M00527, partly present)]
(1) L-Aspartate <=> 4-Phospho-L-aspartate. Reaction R00480 (SPISAL_03780), as in step 1 of module M00018.
(2) 4-Phospho-L-aspartate <=> L-Aspartate 4-semialdehyde. Reaction R02291 (SPISAL_06470), as in step 2 of module M00018.
(3) L-Aspartate 4-semialdehyde <=> (2S,4S)-4-Hydroxy-2,3,4,5-tetrahydrodipicolinate. L-Aspartate 4-semialdehyde + Pyruvate <=> (2S,4S)-4-Hydroxy-2,3,4,5-tetrahydrodipicolinate + H2O (R10147, EC 4.3.3.7). Catalysed by 4-hydroxy-tetrahydrodipicolinate synthase: SPISAL_02185.
(4) (2S,4S)-4-Hydroxy-2,3,4,5-tetrahydrodipicolinate <=> 2,3,4,5-Tetrahydrodipicolinate. 2,3,4,5-Tetrahydrodipicolinate + NAD+ + H2O <=> (2S,4S)-4-Hydroxy-2,3,4,5-tetrahydrodipicolinate + NADH + H+ (R04198, EC 1.17.1.8). Catalysed by 4-hydroxy-tetrahydrodipicolinate reductase: SPISAL_04535. Alternatively: 2,3,4,5-Tetrahydrodipicolinate + NADP+ + H2O <=> (2S,4S)-4-Hydroxy-2,3,4,5-tetrahydrodipicolinate + NADPH + H+ (R04199, EC 1.17.1.8). Catalysed by 4-hydroxy-tetrahydrodipicolinate reductase: SPISAL_04535.
(5) 2,3,4,5-Tetrahydrodipicolinate <=> LL-2,6-Diaminoheptanedioate. Reaction R07613. No gene is listed for this step.
(6) LL-2,6-Diaminoheptanedioate <=> meso-2,6-Diaminoheptanedioate (R02735, EC 5.1.1.7). Catalysed by diaminopimelate epimerase: SPISAL_00130.
(7) meso-2,6-Diaminoheptanedioate <=> L-Lysine. meso-2,6-Diaminoheptanedioate <=> L-Lysine + CO2 (R00451, EC 4.1.1.20). Catalysed by diaminopimelate decarboxylase: SPISAL_00135.

[Ornithine-ammonia cycle (module M00978, partly present)]
(1) Ammonia <=> L-Glutamine. ATP + L-Glutamate + Ammonia <=> ADP + Orthophosphate + L-Glutamine (R00253, EC 6.3.1.2). Catalysed by glutamine synthetase: SPISAL_00045.
(2) L-Glutamine <=> Carbamoyl phosphate. 2 ATP + L-Glutamine + HCO3- + H2O <=> 2 ADP + Orthophosphate + L-Glutamate + Carbamoyl phosphate (R00575, EC 6.3.5.5). Catalysed by carbamoyl-phosphate synthase large subunit: SPISAL_03055; carbamoyl-phosphate synthase small subunit: SPISAL_03050.
(3) Carbamoyl phosphate <=> L-Citrulline. Carbamoyl phosphate + L-Ornithine <=> Orthophosphate + L-Citrulline (R01398, EC 2.1.3.3). Catalysed by ornithine carbamoyltransferase: SPISAL_06595.
(4) L-Citrulline <=> N-(L-Arginino)succinate. ATP + L-Citrulline + L-Aspartate <=> AMP + Diphosphate + N-(L-Arginino)succinate (R01954, EC 6.3.4.5). Catalysed by argininosuccinate synthase: SPISAL_02465.
(5) N-(L-Arginino)succinate <=> L-Arginine. N-(L-Arginino)succinate <=> Fumarate + L-Arginine (R01086, EC 4.3.2.1). Catalysed by argininosuccinate lyase: SPISAL_00150.
(6) L-Arginine <=> CO2 + Ammonia. Reaction R13308. No gene is listed for this step.

[Pantothenate biosynthesis, valine/L-aspartate => pantothenate (module M00119, partly present)]
(1) L-Valine <=> 3-Methyl-2-oxobutanoic acid. Reaction R01214 (SPISAL_00645), as in step 5 of module M00019.
(2) 3-Methyl-2-oxobutanoic acid <=> 2-Dehydropantoate. 5,10-Methylenetetrahydrofolate + 3-Methyl-2-oxobutanoic acid + H2O <=> Tetrahydrofolate + 2-Dehydropantoate (R01226, EC 2.1.2.11). Catalysed by 3-methyl-2-oxobutanoate hydroxymethyltransferase: panB (SPISAL_02675).
(3) 2-Dehydropantoate <=> (R)-Pantoate. Reaction R02472. No gene is listed for this step.
(4) New starting compound: L-Aspartate <=> beta-Alanine. L-Aspartate <=> beta-Alanine + CO2 (R00489, EC 4.1.1.11). Catalysed by aspartate 1-decarboxylase: SPISAL_04970.
(5) (R)-Pantoate + beta-Alanine <=> Pantothenate. ATP + (R)-Pantoate + beta-Alanine <=> AMP + Diphosphate + Pantothenate (R02473, EC 6.3.2.1). Catalysed by pantoate--beta-alanine ligase: SPISAL_02680.

[C10-C20 isoprenoid biosynthesis, bacteria (module M00364, partly present)]
(1) Dimethylallyl diphosphate + Isopentenyl diphosphate <=> Geranyl diphosphate. Dimethylallyl diphosphate + Isopentenyl diphosphate <=> Diphosphate + Geranyl diphosphate (R01658, EC 2.5.1.1). Catalysed by farnesyl diphosphate synthase: SPISAL_06560; geranylgeranyl diphosphate synthase, type II: SPISAL_04945.
(2) Geranyl diphosphate + Isopentenyl diphosphate <=> trans,trans-Farnesyl diphosphate. Geranyl diphosphate + Isopentenyl diphosphate <=> Diphosphate + trans,trans-Farnesyl diphosphate (R02003, EC 2.5.1.10). Catalysed by farnesyl diphosphate synthase: SPISAL_06560; geranylgeranyl diphosphate synthase, type II: SPISAL_04945.
(3) trans,trans-Farnesyl diphosphate + Isopentenyl diphosphate <=> Geranylgeranyl diphosphate. trans,trans-Farnesyl diphosphate + Isopentenyl diphosphate <=> Diphosphate + Geranylgeranyl diphosphate (R02061, EC 2.5.1.29). Catalysed by geranylgeranyl diphosphate synthase, type II: SPISAL_04945.

[Zeaxanthin biosynthesis, lycopene => beta-carotene => zeaxanthin (module M01045, partly present)]
(1) Lycopene <=> gamma-Carotene (R05341, EC 5.5.1.19). Catalysed by lycopene beta-cyclase: SPISAL_04960.
(2) gamma-Carotene <=> beta-Carotene (R03824, EC 5.5.1.19). Catalysed by lycopene beta-cyclase: SPISAL_04960.
(3) beta-Carotene <=> beta-Cryptoxanthin. Reaction R07558. No gene is listed for this step.
(4) beta-Cryptoxanthin <=> Zeaxanthin. Reaction R07559. No gene is listed for this step.

[Further reactions]
* Acetyl-CoA <=> Acetoacetyl-CoA. 2 Acetyl-CoA <=> CoA + Acetoacetyl-CoA (R00238, EC 2.3.1.9). Catalysed by acetyl-CoA C-acetyltransferase: SPISAL_02135.
* trans-Anhydromevalonate 5-phosphate <=> Isopentenyl phosphate. trans-Anhydromevalonate 5-phosphate <=> Isopentenyl phosphate + CO2 (R12895, EC 4.1.1.126). Catalysed by flavin prenyltransferase: SPISAL_07795.
* 2-Phosphoglycolate <=> Glycolate. 2-Phosphoglycolate + H2O <=> Glycolate + Orthophosphate (R01334, EC 3.1.3.18). Catalysed by phosphoglycolate phosphatase: SPISAL_01740.
* Glycolate + Oxygen <=> Glyoxylate + Hydrogen peroxide (R00475, EC 1.1.3.15). Catalysed by glycolate dehydrogenase FAD-linked subunit: SPISAL_05245; glycolate dehydrogenase FAD-binding subunit: SPISAL_05250; glycolate dehydrogenase iron-sulfur subunit: SPISAL_05255.
* Glyoxylate + L-Glutamate <=> 2-Oxoglutarate + Glycine. Glycine + 2-Oxoglutarate <=> Glyoxylate + L-Glutamate (R00372, EC 2.6.1.44). Catalysed by alanine-glyoxylate transaminase / serine-glyoxylate transaminase / serine-pyruvate transaminase: SPISAL_04895.
* Glycine <=> L-Serine. 5,10-Methylenetetrahydrofolate + Glycine + H2O <=> Tetrahydrofolate + L-Serine (R00945, EC 2.1.2.1). Catalysed by glycine hydroxymethyltransferase: glyA (SPISAL_02350).
* L-Serine + Glyoxylate <=> Hydroxypyruvate + Glycine (R00588, EC 2.6.1.45). Catalysed by alanine-glyoxylate transaminase / serine-glyoxylate transaminase / serine-pyruvate transaminase: SPISAL_04895.
* Hydroxypyruvate <=> D-Glycerate. D-Glycerate + NAD+ <=> Hydroxypyruvate + NADH + H+ (R01388, EC 1.1.1.29). Catalysed by glycerate dehydrogenase: SPISAL_04015.
* Glycine <=> Ammonia. Glycine + Tetrahydrofolate + NAD+ <=> 5,10-Methylenetetrahydrofolate + Ammonia + CO2 + NADH + H+ (R01221, EC 1.4.1.27). Catalysed by dihydrolipoyl dehydrogenase: SPISAL_00205, SPISAL_00385; glycine cleavage system H protein: SPISAL_08145.
* Demethylmenaquinol <=> Menaquinol. Demethylmenaquinol + S-Adenosyl-L-methionine <=> Menaquinol + S-Adenosyl-L-homocysteine (R09736, EC 2.1.1.163). Catalysed by demethylmenaquinone methyltransferase / 2-methoxy-6-polyprenyl-1,4-benzoquinol methylase: SPISAL_00100.
* D-Fructose 6-phosphate <=> D-Mannose 6-phosphate. D-Mannose 6-phosphate <=> D-Fructose 6-phosphate (R00772, EC 5.3.1.8). Catalysed by mannose-1-phosphate guanylyltransferase / mannose-6-phosphate isomerase: SPISAL_07295.
* D-Mannose 6-phosphate <=> D-Mannose 1-phosphate (R01818, EC 5.4.2.8). Catalysed by phosphomannomutase: SPISAL_08135; phosphomannomutase / phosphoglucomutase: SPISAL_01050.
* D-Mannose 1-phosphate <=> GDP-mannose. GTP + D-Mannose 1-phosphate <=> Diphosphate + GDP-mannose (R00885, EC 2.7.7.13). Catalysed by mannose-1-phosphate guanylyltransferase / mannose-6-phosphate isomerase: SPISAL_07295.
